Organism: Escherichia coli O127:H6 str. E2348/69
Category: Metabolite Pathway / Metabolic
Propagated by homology from SMP0000815

Summary
The creation of L-proline in E. coli starts with L-glutamic acid being phosphorylated through an ATP driven glutamate 5-kinase resulting in a L-glutamic acid 5-phosphate. This compound is then reduced through an NADPH driven gamma glutamyl phosphate reductase resulting in the release of a phosphate, an NADP and a L-glutamic gamma-semialdehyde. L-glutamic gamma-semialdehyde is dehydrated spontaneously, resulting in a release of water,hydrogen ion and 1-Pyrroline-5-carboxylic acid. The latter compound is reduced by an NADPH driven pyrroline-5-carboxylate reductase which is then reduced to L-proline. L-proline works as a repressor of the pyrroline-5-carboxylate reductase enzyme and glutamate 5-kinase. Three genetic loci, proA, proB and proC control the biosynthesis of L-proline in E. coli.The pathway begins with a reaction that is catalyzed by γ-glutamyl kinase, which is encoded by proB. Next, NADPH-dependent reduction of γ-glutamyl phosphate to glutamate-5-semialdehyde, occurs through catalyzation by glutamate-5-semialdehyde dehydrogenase, encoded by proA. Following this, both enzymes join together in a multimeric bi-functional enzyme complex called γ-glutamyl kinase-GP-reductase multienzyme complex. This formation is thought to protect the highly labile glutamyl phosphate from the antagonistic nucleophilic and aqueous environment found in the cell. Finally, NADPH-dependent pyrroline-5-carboxylate reductase encoded by proC catalyzes the reduction of pyrroline 5-carboxylate into L-proline. Proline is metabolized in E. coli by returning to the form of L-glutamate, which is then degraded to α-ketoglutarate,which serves as an intermediary of the TCA cycle. Interestingly enough, L-glutamate, the obligate intermediate of the proline degradation pathway, is not able to serve as an outright source of carbon and energy for E. coli, because the rate at which glutamate transport supplies exogenous glutamate is not adequate. The process by which proline is turned into L-glutamate starts with L-proline interacting with ubiquinone through a bifunctional protein putA resulting in an ubiquinol, a hydrogen ion and a 1-pyrroline-5-carboxylic acid. The latter compound is then hydrated spontaneously resulting in a L-glutamic gamma-semialdehyde. This compound is then processed by interacting with water through an NAD driven bifunctional protein putA resulting in a hydrogen ion, NADH and L-glutamic acid.

References
PMID 6089111, PMID 9278503, PMID 16738553, PMID 6296787, PMID 7966312, PMID 8905232

Pathway: Proline Metabolism (SMP0387418)